Porphyrin metabolism - Streptomyces sp. TN58
KEGG pathway sttn00860
Organism: Streptomyces sp. TN58 (Prokaryotes > Bacteria > Actinomycetota > Streptomyces)
Projected from a reference pathway through KEGG orthologs, so not all of it need apply to this organism.
Class: Metabolism > Metabolism of cofactors and vitamins

Heme biosynthesis, plants and bacteria, glutamate => heme (module M00121, complete in this genome):
1) L-Glutamate => L-Glutamyl-tRNA(Glu). tRNA(Glu) + L-Glutamate + ATP <=> L-Glutamyl-tRNA(Glu) + Diphosphate + AMP (R05578, EC 6.1.1.17). Catalysed by glutamyl-tRNA synthetase: BSL84_23820.
2) L-Glutamyl-tRNA(Glu) => (S)-4-Amino-5-oxopentanoate. L-Glutamyl-tRNA(Glu) + NADPH + H+ <=> (S)-4-Amino-5-oxopentanoate + tRNA(Glu) + NADP+ (R04109, EC 1.2.1.70). Catalysed by glutamyl-tRNA reductase: BSL84_18950.
3) (S)-4-Amino-5-oxopentanoate => 5-Aminolevulinate. 5-Aminolevulinate <=> (S)-4-Amino-5-oxopentanoate (R02272, EC 5.4.3.8). Catalysed by glutamate-1-semialdehyde 2,1-aminomutase: BSL84_19275.
4) 5-Aminolevulinate => Porphobilinogen. 2 5-Aminolevulinate <=> Porphobilinogen + 2 H2O (R00036, EC 4.2.1.24). Catalysed by porphobilinogen synthase: BSL84_18990.
5) Porphobilinogen => Hydroxymethylbilane. 4 Porphobilinogen + H2O <=> Hydroxymethylbilane + 4 Ammonia (R00084, EC 2.5.1.61). Catalysed by hydroxymethylbilane synthase: BSL84_18955.
6) Hydroxymethylbilane => Uroporphyrinogen III. Hydroxymethylbilane <=> Uroporphyrinogen III + H2O (R03165, EC 4.2.1.75). Catalysed by uroporphyrinogen-III synthase: BSL84_12690; uroporphyrinogen III methyltransferase / synthase: BSL84_18960.
7) Uroporphyrinogen III => Coproporphyrinogen III. Uroporphyrinogen III <=> Coproporphyrinogen III + 4 CO2 (R03197, EC 4.1.1.37). Catalysed by uroporphyrinogen decarboxylase: BSL84_26145.
8) Coproporphyrinogen III => Protoporphyrinogen IX. Coproporphyrinogen III + 2 S-Adenosyl-L-methionine <=> Protoporphyrinogen IX + 2 CO2 + 2 L-Methionine + 2 5'-Deoxyadenosine (R06895, EC 1.3.98.3). Catalysed by oxygen-independent coproporphyrinogen III oxidase: BSL84_01155.
9) Protoporphyrinogen IX => Protoporphyrin. Protoporphyrinogen IX + 3 Oxygen <=> Protoporphyrin + 3 Hydrogen peroxide (R03222, EC 1.3.3.4). Catalysed by protoporphyrinogen/coproporphyrinogen III oxidase: BSL84_26160.
10) Protoporphyrin => Heme. Protoporphyrin + Fe2+ <=> Heme + 2 H+ (R00310, EC 4.98.1.1). Catalysed by protoporphyrin/coproporphyrin ferrochelatase: BSL84_25275.

Cobalamin biosynthesis, cobyrinate a,c-diamide => cobalamin (module M00122, complete in this genome):
1) Cob(II)yrinate a,c diamide => Adenosyl cobyrinate a,c diamide. 2 ATP + 2 Cob(II)yrinate a,c diamide + [Reduced NADPH---hemoprotein reductase] <=> 2 Triphosphate + 2 Adenosyl cobyrinate a,c diamide + [Oxidized NADPH---hemoprotein reductase] (R12184, EC 2.5.1.17). Catalysed by cob(I)alamin adenosyltransferase: BSL84_23015; cob(I)alamin adenosyltransferase: BSL84_08095.
2) Adenosyl cobyrinate a,c diamide => Adenosyl cobyrinate hexaamide. Adenosyl cobyrinate a,c diamide + 4 L-Glutamine + 4 ATP + 4 H2O <=> Adenosyl cobyrinate hexaamide + 4 L-Glutamate + 4 Orthophosphate + 4 ADP (R05225, EC 6.3.5.10). Catalysed by adenosylcobyric acid synthase: BSL84_08085.
3) Adenosyl cobyrinate hexaamide => Adenosyl cobinamide. ATP + Adenosyl cobyrinate hexaamide + (R)-1-Aminopropan-2-ol <=> ADP + Orthophosphate + Adenosyl cobinamide (R07302, EC 6.3.1.10). Catalysed by adenosylcobinamide-phosphate synthase: BSL84_08080.
4) Adenosyl cobinamide => Adenosyl cobinamide phosphate. Adenosyl cobinamide + ATP <=> Adenosyl cobinamide phosphate + ADP (R05221, EC 2.7.1.156). Catalysed by adenosylcobinamide kinase / adenosylcobinamide-phosphate guanylyltransferase: BSL84_09550. Alternatively: Adenosyl cobinamide + GTP <=> Adenosyl cobinamide phosphate + GDP (R06558, EC 2.7.1.156). Catalysed by adenosylcobinamide kinase / adenosylcobinamide-phosphate guanylyltransferase: BSL84_09550.
Alternative to steps 3-4: Adenosyl cobyrinate hexaamide => Adenosyl cobinamide phosphate. Adenosyl cobyrinate hexaamide + D-1-Aminopropan-2-ol O-phosphate + ATP <=> Adenosyl cobinamide phosphate + ADP + Orthophosphate (R06529, EC 6.3.1.10). Catalysed by adenosylcobinamide-phosphate synthase: BSL84_08080.
5) Adenosyl cobinamide phosphate => Adenosine-GDP-cobinamide. Adenosyl cobinamide phosphate + GTP <=> Adenosine-GDP-cobinamide + Diphosphate (R05222, EC 2.7.7.62). Catalysed by adenosylcobinamide kinase / adenosylcobinamide-phosphate guanylyltransferase: BSL84_09550.
6) New starting compound: Dimethylbenzimidazole => N1-(5-Phospho-alpha-D-ribosyl)-5,6-dimethylbenzimidazole. Nicotinate D-ribonucleotide + Dimethylbenzimidazole <=> Nicotinate + N1-(5-Phospho-alpha-D-ribosyl)-5,6-dimethylbenzimidazole + H+ (R04148, EC 2.4.2.21). Catalysed by nicotinate-nucleotide--dimethylbenzimidazole phosphoribosyltransferase: BSL84_06620, BSL84_09555.
7) N1-(5-Phospho-alpha-D-ribosyl)-5,6-dimethylbenzimidazole => alpha-Ribazole. N1-(5-Phospho-alpha-D-ribosyl)-5,6-dimethylbenzimidazole + H2O <=> alpha-Ribazole + Orthophosphate (R04594, EC 3.1.3.73). Catalysed by ribonuclease H / adenosylcobalamin/alpha-ribazole phosphatase: BSL84_10190.
8) Adenosine-GDP-cobinamide + alpha-Ribazole => Cobamide coenzyme. Cobamide coenzyme + GMP <=> Adenosine-GDP-cobinamide + alpha-Ribazole (R05223, EC 2.7.8.26). Catalysed by adenosylcobinamide-GDP ribazoletransferase: BSL84_09515.

Heme biosynthesis, bacteria, glutamyl-tRNA => coproporphyrin III => heme (module M00926, complete in this genome):
1) L-Glutamyl-tRNA(Glu) => (S)-4-Amino-5-oxopentanoate. Reaction R04109 (BSL84_18950), as in step 2 of module M00121.
2) (S)-4-Amino-5-oxopentanoate => 5-Aminolevulinate. Reaction R02272 (BSL84_19275), as in step 3 of module M00121.
3) 5-Aminolevulinate => Porphobilinogen. Reaction R00036 (BSL84_18990), as in step 4 of module M00121.
4) Porphobilinogen => Hydroxymethylbilane. Reaction R00084 (BSL84_18955), as in step 5 of module M00121.
5) Hydroxymethylbilane => Uroporphyrinogen III. Reaction R03165 (BSL84_12690, BSL84_18960), as in step 6 of module M00121.
6) Uroporphyrinogen III => Coproporphyrinogen III. Reaction R03197 (BSL84_26145), as in step 7 of module M00121.
7) Coproporphyrinogen III => Coproporphyrin III. Coproporphyrinogen III + 3 Oxygen <=> Coproporphyrin III + 3 Hydrogen peroxide (R04178, EC 1.3.3.15). Catalysed by protoporphyrinogen/coproporphyrinogen III oxidase: BSL84_26160.
8) Coproporphyrin III => Fe-coproporphyrin III. Fe-coproporphyrin III + 2 H+ <=> Coproporphyrin III + Fe2+ (R11329, EC 4.99.1.9). Catalysed by protoporphyrin/coproporphyrin ferrochelatase: BSL84_25275.
9) Fe-coproporphyrin III => Heme. Fe-coproporphyrin III + 2 Hydrogen peroxide <=> Heme + 2 CO2 + 4 H2O (R11522, EC 1.3.98.5). Catalysed by hydrogen peroxide-dependent heme synthase: BSL84_26165.

Siroheme biosynthesis, glutamyl-tRNA => siroheme (module M00846, complete in this genome):
1) L-Glutamyl-tRNA(Glu) => (S)-4-Amino-5-oxopentanoate. Reaction R04109 (BSL84_18950), as in step 2 of module M00121.
2) (S)-4-Amino-5-oxopentanoate => 5-Aminolevulinate. Reaction R02272 (BSL84_19275), as in step 3 of module M00121.
3) 5-Aminolevulinate => Porphobilinogen. Reaction R00036 (BSL84_18990), as in step 4 of module M00121.
4) Porphobilinogen => Hydroxymethylbilane. Reaction R00084 (BSL84_18955), as in step 5 of module M00121.
5) Hydroxymethylbilane => Uroporphyrinogen III. Reaction R03165 (BSL84_12690, BSL84_18960), as in step 6 of module M00121.
6) Uroporphyrinogen III => Precorrin 2. 2 S-Adenosyl-L-methionine + Uroporphyrinogen III <=> 2 S-Adenosyl-L-homocysteine + Precorrin 2 (R03194, EC 2.1.1.107). Catalysed by uroporphyrin-III C-methyltransferase / precorrin-2 dehydrogenase / sirohydrochlorin ferrochelatase: BSL84_06615; uroporphyrinogen III methyltransferase / synthase: BSL84_18960.
7) Precorrin 2 => Sirohydrochlorin. Precorrin 2 + NAD+ <=> Sirohydrochlorin + NADH + H+ (R03947, EC 1.3.1.76). Catalysed by uroporphyrin-III C-methyltransferase / precorrin-2 dehydrogenase / sirohydrochlorin ferrochelatase: BSL84_06615.
8) Sirohydrochlorin => Siroheme. Siroheme + 2 H+ <=> Fe2+ + Sirohydrochlorin (R02864, EC 4.99.1.4). Catalysed by uroporphyrin-III C-methyltransferase / precorrin-2 dehydrogenase / sirohydrochlorin ferrochelatase: BSL84_06615.

Cobalamin biosynthesis, aerobic, uroporphyrinogen III => precorrin 2 => cobyrinate a,c-diamide (module M00925, partly present):
1) Uroporphyrinogen III => Precorrin 2. Reaction R03194 (BSL84_06615, BSL84_18960), as in step 6 of module M00846.
2) Precorrin 2 => Precorrin 3A. S-Adenosyl-L-methionine + Precorrin 2 <=> S-Adenosyl-L-homocysteine + Precorrin 3A + H+ (R03948, EC 2.1.1.130). Catalysed by precorrin-2 C20-methyltransferase / precorrin-3B C17-methyltransferase: BSL84_26670.
3) Precorrin 3A => Precorrin 3B. Precorrin 3A + Oxygen + NADH + H+ <=> Precorrin 3B + NAD+ + H2O (R05217, EC 1.14.13.83). Catalysed by precorrin-3B synthase: BSL84_26660.
4) Precorrin 3B => Precorrin 4. S-Adenosyl-L-methionine + Precorrin 3B <=> S-Adenosyl-L-homocysteine + Precorrin 4 (R05180, EC 2.1.1.131). Catalysed by precorrin-2 C20-methyltransferase / precorrin-3B C17-methyltransferase: BSL84_26670.
5) Precorrin 4 => Precorrin 5. S-Adenosyl-L-methionine + Precorrin 4 <=> S-Adenosyl-L-homocysteine + Precorrin 5 (R05181, EC 2.1.1.133). Catalysed by precorrin-4/cobalt-precorrin-4 C11-methyltransferase: BSL84_26680.
6) Precorrin 5 => Precorrin 6X. Precorrin 6X + Acetate + S-Adenosyl-L-homocysteine <=> Precorrin 5 + S-Adenosyl-L-methionine + H2O (R05219, EC 2.1.1.152). Catalysed by precorrin-6A synthase: BSL84_28660.
7) Precorrin 6X => Precorrin 6Y. Precorrin 6Y + NADP+ <=> Precorrin 6X + NADPH + H+ (R05150, EC 1.3.1.54). Catalysed by precorrin-6A/cobalt-precorrin-6A reductase: BSL84_26675.
8) Precorrin 6Y => Precorrin 8X. 2 S-Adenosyl-L-methionine + Precorrin 6Y <=> 2 S-Adenosyl-L-homocysteine + Precorrin 8X + CO2 (R05149, EC 2.1.1.132). Catalysed by precorrin-6B C5,15-methyltransferase / cobalt-precorrin-6B C5,C15-methyltransferase: BSL84_06625, BSL84_26685.
9) Precorrin 8X <=> Hydrogenobyrinate (R05177, EC 5.4.99.61). Catalysed by precorrin-8X/cobalt-precorrin-8 methylmutase: cobH (BSL84_26665).
10) Hydrogenobyrinate => Hydrogenobyrinate a,c diamide. Hydrogenobyrinate + 2 L-Glutamine + 2 ATP + 2 H2O <=> Hydrogenobyrinate a,c diamide + 2 Orthophosphate + 2 L-Glutamate + 2 ADP (R05224, EC 6.3.5.9). Catalysed by cobyrinic acid a,c-diamide synthase: BSL84_08100.
11) Hydrogenobyrinate a,c diamide => Cob(II)yrinate a,c diamide. Hydrogenobyrinate a,c diamide + Cobalt ion + ATP + H2O <=> Cob(II)yrinate a,c diamide + Orthophosphate + ADP + H+ (R05227, EC 6.6.1.2). Catalysed by cobaltochelatase CobN: BSL84_26655.

Further reactions:
Cobalt-sirohydrochlorin => Cobalt-factor III. Cobalt-sirohydrochlorin + S-Adenosyl-L-methionine <=> Cobalt-factor III + S-Adenosyl-L-homocysteine (R05808, EC 2.1.1.151). Catalysed by precorrin-2 C20-methyltransferase / precorrin-3B C17-methyltransferase: BSL84_26670.
Cobalt-precorrin 4 => Cobalt-precorrin 5A. Cobalt-precorrin 4 + S-Adenosyl-L-methionine <=> Cobalt-precorrin 5A + S-Adenosyl-L-homocysteine (R05810, EC 2.1.1.271). Catalysed by precorrin-4/cobalt-precorrin-4 C11-methyltransferase: BSL84_26680.
Cobalt-precorrin 6 => Cobalt-dihydro-precorrin 6. Cobalt-precorrin 6 + NADH + H+ <=> Cobalt-dihydro-precorrin 6 + NAD+ (R05812, EC 1.3.1.106). Catalysed by precorrin-6A/cobalt-precorrin-6A reductase: BSL84_26675.
Cobalt-dihydro-precorrin 6 => Cobalt-precorrin 7. Cobalt-dihydro-precorrin 6 + S-Adenosyl-L-methionine <=> Cobalt-precorrin 7 + S-Adenosyl-L-homocysteine + CO2 (R07774, EC 2.1.1.196). Catalysed by precorrin-6B C5,15-methyltransferase / cobalt-precorrin-6B C5,C15-methyltransferase: BSL84_06625, BSL84_26685.
Cobalt-precorrin 7 => Cobalt-precorrin 8. Cobalt-precorrin 7 + S-Adenosyl-L-methionine <=> Cobalt-precorrin 8 + S-Adenosyl-L-homocysteine (R07775, EC 2.1.1.289). Catalysed by precorrin-6B C5,15-methyltransferase / cobalt-precorrin-6B C5,C15-methyltransferase: BSL84_06625, BSL84_26685.
Cobalt-precorrin 8 <=> Cobyrinate (R05814, EC 5.4.99.60). Catalysed by precorrin-8X/cobalt-precorrin-8 methylmutase: cobH.
Cobyrinate => Cob(II)yrinate a,c diamide. Cobyrinate + 2 L-Glutamine + 2 ATP + 2 H2O <=> Cob(II)yrinate a,c diamide + 2 L-Glutamate + 2 ADP + 2 Orthophosphate (R05815, EC 6.3.5.11). Catalysed by cobyrinic acid a,c-diamide synthase: BSL84_08100.
Cob(I)yrinate a,c diamide => Adenosyl cobyrinate a,c diamide. Cob(I)yrinate a,c diamide + ATP <=> Adenosyl cobyrinate a,c diamide + Triphosphate (R05220, EC 2.5.1.17). Catalysed by cob(I)alamin adenosyltransferase: BSL84_23015; cob(I)alamin adenosyltransferase: BSL84_08095.
Uroporphyrinogen I => Coproporphyrinogen I. Uroporphyrinogen I <=> Coproporphyrinogen I + 4 CO2 (R04972, EC 4.1.1.37). Catalysed by uroporphyrinogen decarboxylase: BSL84_26145.
Protoporphyrin => Magnesium protoporphyrin. ATP + Protoporphyrin + Magnesium cation + H2O <=> ADP + Orthophosphate + Magnesium protoporphyrin + 2 H+ (R03877, EC 6.6.1.1). Catalysed by magnesium chelatase subunit D: BSL84_08090.
Fe2+ => Fe3+. Oxygen + 4 Fe2+ + 4 H+ <=> 4 Fe3+ + 2 H2O (R00078, EC 1.16.3.1). Catalysed by bacterioferritin: BSL84_09290.
Biliverdin => Bilirubin. Bilirubin + Oxidised coenzyme F420-(gamma-Glu)n <=> Biliverdin + Reduced coenzyme F420-(gamma-Glu)n (R12481, EC 1.3.98.-). Catalysed by F420H(2)-dependent biliverdin reductase: BSL84_16910.
Heme => Heme O. Heme + H2O + trans,trans-Farnesyl diphosphate <=> Heme O + Diphosphate (R07411, EC 2.5.1.141). Catalysed by heme o synthase: BSL84_08295.
Heme O => Heme A. Heme O + H2O + 2 Acceptor <=> Heme A + 2 Reduced acceptor (R07412, EC 1.17.99.9). Catalysed by heme a synthase: BSL84_08280.
Heme => Biliverdin + Fe2+. Heme + 6 Reduced ferredoxin + 3 Oxygen + 6 H+ <=> Biliverdin + Fe2+ + CO + 6 Oxidized ferredoxin + 3 H2O (R11579, EC 1.14.15.20). Catalysed by heme oxygenase (biliverdin-producing, ferredoxin): BSL84_10080.
Cob(I)alamin => Cobamide coenzyme. ATP + Cob(I)alamin <=> Triphosphate + Cobamide coenzyme (R01492, EC 2.5.1.17). Catalysed by cob(I)alamin adenosyltransferase: BSL84_23015; cob(I)alamin adenosyltransferase: BSL84_08095.
Cobinamide => Adenosyl cobinamide. ATP + Cobinamide <=> Triphosphate + Adenosyl cobinamide (R07268, EC 2.5.1.17). Catalysed by cob(I)alamin adenosyltransferase: BSL84_23015; cob(I)alamin adenosyltransferase: BSL84_08095.

Modules complete in this genome:
Heme biosynthesis, plants and bacteria, glutamate => heme (M00121)
Cobalamin biosynthesis, cobyrinate a,c-diamide => cobalamin (M00122)
Siroheme biosynthesis, glutamyl-tRNA => siroheme (M00846)
Heme biosynthesis, bacteria, glutamyl-tRNA => coproporphyrin III => heme (M00926)
